One subsystem of 742723.0 (lanl/friendlyNets), a genome-scale metabolic model of Lachnospiraceae bacterium 2_1_46FAA: 11 reactions and 11 genes.
The model file names no subsystems; reactions are grouped by the subsystem or pathway that their identifiers have in BiGG, VMH, KEGG or MetaCyc, so a group may be only a fragment of its pathway.

reaction | equation | compartment | EC | gene rule | PMID
ATP:D-ribose 5-phosphotransferase | ATP + D-Ribose → ADP + H+ + ribose-5-phosphate | cytosol | 2.7.1.15 | EGG81254.1 or EGG81253.1 | -
D-ribose-5-phosphate aldose-ketose-isomerase | ribose-5-phosphate ⇌ D-Ribulose5-phosphate | cytosol | 5.3.1.6 | EGG82289.1 | -
D-Ribulose-5-phosphate 3-epimerase | D-Ribulose5-phosphate ⇌ D-Xylulose5-phosphate | cytosol | 5.1.3.1 | EGG83162.1 | -
Sedoheptulose-7-phosphate:D-glyceraldehyde-3-phosphate glycolaldehyde transferase | Glyceraldehyde3-phosphate + Sedoheptulose7-phosphate ⇌ ribose-5-phosphate + D-Xylulose5-phosphate | cytosol | 2.2.1.1 | EGG80581.1 or EGG80580.1 | -
ATP:D-ribose-5-phosphate diphosphotransferase | ATP + ribose-5-phosphate ⇌ AMP + H+ + PRPP | cytosol | 2.7.6.1 | EGG79370.1 or EGG80349.1 | -
D-Ribose 1,5-phosphomutase | Ribose 1-phosphate ⇌ ribose-5-phosphate | cytosol | 5.4.2.2, 5.4.2.7 | EGG81158.1 | -
2-Deoxy-D-ribose 1-phosphate 1,5-phosphomutase | deoxyribose-1-phosphate ⇌ deoxyribose-5-phosphate | cytosol | 5.4.2.7 | EGG81158.1 | -
2-deoxy-D-ribose-5-phosphate acetaldehyde-lyase (D-glyceraldehyde-3-phosphate-forming) | deoxyribose-5-phosphate ⇌ Acetaldehyde + Glyceraldehyde3-phosphate | cytosol | 4.1.2.4 | EGG81152.1 | -
sedoheptulose-7-phosphate:D-glyceraldehyde-3-phosphate glyceronetransferase | Sedoheptulose7-phosphate + Glyceraldehyde3-phosphate ⇌ D-fructose-6-phosphate + D-Erythrose4-phosphate | cytosol | 2.2.1.2 | EGG80582.1 | -
TRANSALDOL-RXN | Glyceraldehyde3-phosphate + Sedoheptulose7-phosphate → D-Erythrose4-phosphate + 6-O-phosphonato-beta-D-fructofuranose | cytosol | 2.2.1.2 | - | -
Deoxyribokinase | ADP + H+ + deoxyribose-5-phosphate ⇌ Thyminose + ATP | cytosol | 2.7.1.15 | EGG81254.1 or EGG81253.1 | -

Subsystem: Pentose phosphate pathway